One subsystem of SRR9220394.asm1 (Gibbons-Lab/2021_microbiome_course_data), a genome-scale metabolic model of an organism or community that the file does not name: 10 reactions and 3 genes.
The model file names no subsystems; reactions are grouped by the subsystem or pathway that their identifiers have in BiGG, VMH, KEGG or MetaCyc, so a group may be only a fragment of its pathway.

1. TNT nitroreductase 4 Hydroxylamino 2 6 dinitrotoluene
   H+ + 2 Nicotinamide adenine dinucleotide phosphate - reduced + 2 4 6 Trinitrotoluene => 4 Hydroxylamino 2 6 dinitrotoluene + H2O + 2 Nicotinamide adenine dinucleotide phosphate  (cytosol)
   Genes: k141_210_59 or k141_713_8

2. 2 4 6 dinitrotoluene meisenheimer dihydrideTNT derived hydroxylamines condensation
   4 Hydroxylamino 2 6 dinitrotoluene + 2 4 6 trinitrotoluene Meisenheimer dihydride complex => N N bis 3 5 dinitrotolyl amine + H2O + Nitrite  (cytosol)
   Genes: none (spontaneous)

3. N N bis 3 5 dinitrotolyl  amine extrusion pump
   N N bis 3 5 dinitrotolyl amine [cytosol] + H+ [periplasm] => N N bis 3 5 dinitrotolyl amine [extracellular space] + H+ [cytosol]

4. TNT nitroreductase 4 Hydroxylamino 2 6 dinitrotoluene
   H+ + 2 Nicotinamide adenine dinucleotide - reduced + 2 4 6 Trinitrotoluene => 4 Hydroxylamino 2 6 dinitrotoluene + H2O + 2 Nicotinamide adenine dinucleotide  (cytosol)
   Genes: k141_223_3 or k141_713_8

5. TNT nitroreductase 2 Hydroxylamino 4 6 dinitrotoluene
   H+ + 2 Nicotinamide adenine dinucleotide phosphate - reduced + 2 4 6 Trinitrotoluene => 2 Hydroxylamino 4 6 dinitrotoluene + H2O + 2 Nicotinamide adenine dinucleotide phosphate  (cytosol)
   Genes: k141_713_8

6. 2 4 6 dinitrotoluene meisenheimer dihydrideTNT derived hydroxylamines condensation
   2 Hydroxylamino 4 6 dinitrotoluene + 2 4 6 trinitrotoluene Meisenheimer dihydride complex => N 2 methyl 3 5 dinitrophenyl 4 methyl 3 5 dinitroaniline + H2O + Nitrite  (cytosol)
   Genes: none (spontaneous)

7. N  2 methyl 3 5 dinitrophenyl  4 methyl 3 5 dinitroaniline extrusion pump
   N 2 methyl 3 5 dinitrophenyl 4 methyl 3 5 dinitroaniline [cytosol] + H+ [periplasm] => N 2 methyl 3 5 dinitrophenyl 4 methyl 3 5 dinitroaniline [extracellular space] + H+ [cytosol]

8. TNT nitroreductase 2 Hydroxylamino 4 6 dinitrotoluene
   H+ + 2 Nicotinamide adenine dinucleotide - reduced + 2 4 6 Trinitrotoluene => 2 Hydroxylamino 4 6 dinitrotoluene + H2O + 2 Nicotinamide adenine dinucleotide  (cytosol)
   Genes: k141_713_8

9. TNT nitroreductase Meisenheimer monohydride complex forming
   H+ + Nicotinamide adenine dinucleotide phosphate - reduced + 2 2 4 6 Trinitrotoluene => Nicotinamide adenine dinucleotide phosphate + 2 2 4 6 Trinitrotoluene Meisenheimer monohydride complex  (cytosol)
   Genes: k141_713_8

10. TNT nitroreductase Meisenheimer dihydride complex forming
   H+ + Nicotinamide adenine dinucleotide phosphate - reduced + 2 2 4 6 Trinitrotoluene Meisenheimer monohydride complex => Nicotinamide adenine dinucleotide phosphate + 2 2 4 6 trinitrotoluene Meisenheimer dihydride complex  (cytosol)
   Genes: k141_713_8

Genes: k141_210_59, k141_713_8, k141_223_3

Subsystem: Xenobiotic tolerance